# Phenylalanine metabolism - Alteromonas sp. D210916BOD_24
KEGG pathway altd00360
Organism: Alteromonas sp. D210916BOD_24 (Prokaryotes > Bacteria > other Gammaproteobacteria > Alteromonas)
Derived from the reference map by orthology, which does not show that the pathway is active here.
Only part of this genome's gene assignments is listed here.
Class: Metabolism > Amino acid metabolism

## Reactions
  Phenylpyruvate <=> L-Phenylalanine. L-Phenylalanine + 2-Oxoglutarate <=> Phenylpyruvate + L-Glutamate (R00694, EC 2.6.1.9). Catalysed by histidinol-phosphate aminotransferase: hisC_1 (D210916_09870), hisC_2 (D210916_25800).
  L-Phenylalanine => 2-Phenylacetamide. L-Phenylalanine + Oxygen <=> 2-Phenylacetamide + CO2 (R00698, EC 1.11.1.21). Catalysed by catalase-peroxidase: katG_1 (D210916_25730), katG_2 (D210916_26880).
  L-Phenylalanine => L-Tyrosine. Tetrahydrobiopterin + L-Phenylalanine + Oxygen <=> Dihydrobiopterin + L-Tyrosine + H2O (R01795, EC 1.14.16.1). Catalysed by phenylalanine-4-hydroxylase: phhA (D210916_22180).
